queuosine biosynthesis in Granulicatella elegans ATCC 700633
Subsystem of Generated by homology with MetaCyc database (JunGeng/Microbiota-D3), a genome-scale metabolic model of Granulicatella elegans ATCC 700633. It holds 3 reactions and 3 genes.

1. tRNA-guanine transglycosylase, EC 2.4.2.29
   preQ1 + 16S rRNA guanine -> guanine + a 7-aminomethyl-7-deazaguanine at position 34 of a tRNA containing GUN anticodon  (system)
   Genes: WP_006702524.1
   Rhea 24105; KEGG R10209

2. tRNA preQ134 S-adenosylmethionine ribosyltransferase-isomerase, EC 2.4.99.17
   S-Adenosyl-L-methionine + a 7-aminomethyl-7-deazaguanine at position 34 of a tRNA containing GUN anticodon -> adenine + L-methionine + H+ + a tRNA epoxyqueuosine  (system)
   Genes: WP_006702505.1
   Rhea 32156

3. epoxyqueuosine reductase, EC 1.17.99.6
   A(H2) + a tRNA epoxyqueuosine -> an oxidized electron carrier + H2O + a queuosine34 in tRNA  (system)
   Genes: WP_006703218.1